Metabolic pathways - Pseudomonas graminis (part 8 of 9)
KEGG pathway pgg01100
Organism: Pseudomonas graminis (Prokaryotes > Bacteria > other Gammaproteobacteria > Pseudomonas)
Genes are placed on KEGG's reference pathway by orthology. The organism may not use every step.

[Further reactions]
Menaquinone <=> Menaquinol. Menaquinone + H+ + NADH <=> Menaquinol + NAD+ (R02964, EC 1.6.5.2). Catalysed by NAD(P)H dehydrogenase (quinone): FX982_00159, FX982_02640, FX982_04294; NAD(P)H dehydrogenase (quinone): FX982_00220, FX982_04514; NAD(P)H dehydrogenase (quinone): FX982_03872, FX982_04252.
2-Polyprenyl-6-methoxyphenol <=> 2-Polyprenyl-6-methoxy-1,4-benzoquinone. 2-Polyprenyl-6-methoxyphenol + Oxygen <=> 2-Polyprenyl-6-methoxy-1,4-benzoquinone + H2O (R08773, EC 1.14.13.-). Catalysed by 2-octaprenyl-6-methoxyphenol hydroxylase: FX982_01708.
2-Polyprenyl-6-methoxy-1,4-benzoquinone <=> 2-Polyprenyl-3-methyl-6-methoxy-1,4-benzoquinone. 2-Polyprenyl-6-methoxy-1,4-benzoquinone + S-Adenosyl-L-methionine <=> 2-Polyprenyl-3-methyl-6-methoxy-1,4-benzoquinone + S-Adenosyl-L-homocysteine (R08774). Catalysed by demethylmenaquinone methyltransferase / 2-methoxy-6-polyprenyl-1,4-benzoquinol methylase: FX982_01881.
2-Polyprenyl-3-methyl-6-methoxy-1,4-benzoquinone <=> 2-Polyprenyl-3-methyl-5-hydroxy-6-methoxy-1,4-benzoquinone. 2-Polyprenyl-3-methyl-6-methoxy-1,4-benzoquinone + Reduced acceptor + Oxygen <=> 2-Polyprenyl-3-methyl-5-hydroxy-6-methoxy-1,4-benzoquinone + Acceptor + H2O (R08775, EC 1.14.13.-). Catalysed by 3-demethoxyubiquinol 3-hydroxylase: FX982_01076.
Links Ubiquinol and Ubiquinone. 2 Ubiquinol + Oxygen + 4 H+ <=> 2 Ubiquinone + 2 H2O + 4 H+ (R11325, EC 7.1.1.7). Catalysed by cytochrome bd ubiquinol oxidase subunit I: FX982_02285, FX982_04544; cytochrome bd ubiquinol oxidase subunit II: FX982_02286, FX982_04543.
Links Ubiquinol and Ubiquinone. 2 Ubiquinol + Oxygen + 8 H+ <=> 2 Ubiquinone + 2 H2O + 8 H+ (R11335, EC 7.1.1.3). Catalysed by cytochrome o ubiquinol oxidase subunit II: FX982_02422; cytochrome o ubiquinol oxidase subunit I: FX982_02423.
meso-2,6-Diaminoheptanedioate <=> UDP-N-acetylmuramoyl-L-alanyl-gamma-D-glutamyl-meso-2,6-diaminopimelate. ATP + UDP-N-acetylmuramoyl-L-alanyl-D-glutamate + meso-2,6-Diaminoheptanedioate <=> ADP + Orthophosphate + UDP-N-acetylmuramoyl-L-alanyl-gamma-D-glutamyl-meso-2,6-diaminopimelate (R02788, EC 6.3.2.13). Catalysed by UDP-N-acetylmuramoyl-L-alanyl-D-glutamate--2,6-diaminopimelate ligase: FX982_00576.
UDP-N-acetylmuramoyl-L-alanyl-gamma-D-glutamyl-meso-2,6-diaminopimelate <=> UDP-N-acetylmuramoyl-L-alanyl-D-glutamyl-6-carboxy-L-lysyl-D-alanyl-D-alanine. ATP + UDP-N-acetylmuramoyl-L-alanyl-gamma-D-glutamyl-meso-2,6-diaminopimelate + D-Alanyl-D-alanine <=> ADP + Orthophosphate + UDP-N-acetylmuramoyl-L-alanyl-D-glutamyl-6-carboxy-L-lysyl-D-alanyl-D-alanine (R04617, EC 6.3.2.10). Catalysed by UDP-N-acetylmuramoyl-tripeptide--D-alanyl-D-alanine ligase: FX982_00575.
UDP-N-acetylmuramoyl-L-alanyl-D-glutamyl-6-carboxy-L-lysyl-D-alanyl-D-alanine <=> Undecaprenyl-diphospho-N-acetylmuramoyl-L-alanyl-D-glutamyl-meso-2,6-diaminopimeloyl-D-alanyl-D-alanine. UDP-N-acetylmuramoyl-L-alanyl-D-glutamyl-6-carboxy-L-lysyl-D-alanyl-D-alanine + di-trans,poly-cis-Undecaprenyl phosphate <=> UMP + Undecaprenyl-diphospho-N-acetylmuramoyl-L-alanyl-D-glutamyl-meso-2,6-diaminopimeloyl-D-alanyl-D-alanine (R05630, EC 2.7.8.13). Catalysed by phospho-N-acetylmuramoyl-pentapeptide-transferase: FX982_00574.
Undecaprenyl-diphospho-N-acetylmuramoyl-L-alanyl-D-glutamyl-meso-2,6-diaminopimeloyl-D-alanyl-D-alanine <=> Undecaprenyl-diphospho-N-acetylmuramoyl-(N-acetylglucosamine)-L-alanyl-D-glutamyl-meso-2,6-diaminopimeloyl-D-alanyl-D-alanine. Undecaprenyl-diphospho-N-acetylmuramoyl-L-alanyl-D-glutamyl-meso-2,6-diaminopimeloyl-D-alanyl-D-alanine + UDP-N-acetyl-alpha-D-glucosamine <=> Undecaprenyl-diphospho-N-acetylmuramoyl-(N-acetylglucosamine)-L-alanyl-D-glutamyl-meso-2,6-diaminopimeloyl-D-alanyl-D-alanine + UDP (R05032, EC 2.4.1.227). Catalysed by UDP-N-acetylglucosamine--N-acetylmuramyl-(pentapeptide) pyrophosphoryl-undecaprenol N-acetylglucosamine transferase: FX982_00571.
UDP-glucose <=> D-Glucose 1-phosphate. UDP-glucose + H2O <=> UMP + D-Glucose 1-phosphate (R00287, EC 3.6.1.9). Catalysed by nucleoside triphosphate diphosphatase: FX982_00193.
Cellobiose <=> D-Glucose. Cellobiose + H2O <=> 2 D-Glucose (R00306, EC 3.2.1.21). Catalysed by beta-glucosidase: FX982_00468, FX982_03633, FX982_03997.
Cellodextrin <=> Cellobiose. Cellodextrin + (n-2) H2O <=> (n-2) D-Glucose + Cellobiose (R02887, EC 3.2.1.21). Catalysed by beta-glucosidase: FX982_00468, FX982_03633, FX982_03997.
beta-D-Glucoside <=> D-Glucose. beta-D-Glucoside + H2O <=> D-Glucose + ROH (R03527, EC 3.2.1.21). Catalysed by beta-glucosidase: FX982_00468, FX982_03633, FX982_03997.
D-Glucuronolactone <=> D-Glucarate. D-Glucuronolactone + NAD+ + 2 H2O <=> D-Glucarate + NADH + H+ (R02957, EC 1.2.1.3). Catalysed by aldehyde dehydrogenase (NAD+): FX982_04884.
D-Glucarate <=> 5-Dehydro-4-deoxy-D-glucarate. D-Glucarate <=> 5-Dehydro-4-deoxy-D-glucarate + H2O (R02752, EC 4.2.1.40). Catalysed by glucarate dehydratase: FX982_03716, FX982_04600.
5-Dehydro-4-deoxy-D-glucarate <=> 2,5-Dioxopentanoate. 5-Dehydro-4-deoxy-D-glucarate <=> 2,5-Dioxopentanoate + H2O + CO2 (R02279, EC 4.2.1.41). Catalysed by 5-dehydro-4-deoxyglucarate dehydratase: FX982_02372.
D-Glucarate <=> 2-Dehydro-3-deoxy-D-glucarate. D-Glucarate <=> 2-Dehydro-3-deoxy-D-glucarate + H2O (R08056, EC 4.2.1.40). Catalysed by glucarate dehydratase: FX982_03716, FX982_04600.
L-Arabinonate <=> 2-Dehydro-3-deoxy-L-arabinonate. L-Arabinonate <=> 2-Dehydro-3-deoxy-L-arabinonate + H2O (R02522, EC 4.2.1.25). Catalysed by L-arabonate dehydrase: FX982_02825.
O-Succinyl-L-homoserine <=> L-Homocysteine. O-Succinyl-L-homoserine + Hydrogen sulfide <=> L-Homocysteine + Succinate (R01288, EC 2.5.1.-). Catalysed by O-succinylhomoserine sulfhydrylase: FX982_00005.
Indole-3-acetaldehyde <=> Indole-3-acetate. Indole-3-acetaldehyde + NAD+ + H2O <=> Indole-3-acetate + NADH + H+ (R02678, EC 1.2.1.3). Catalysed by aldehyde dehydrogenase (NAD+): FX982_04884.
(Indol-3-yl)acetamide <=> Indole-3-acetate. (Indol-3-yl)acetamide + H2O <=> Indole-3-acetate + Ammonia (R03096, EC 3.5.1.4). Catalysed by amidase: FX982_04620.
4-Hydroxybenzoyl-CoA <=> 4-Hydroxybenzoate. 4-Hydroxybenzoyl-CoA + H2O <=> 4-Hydroxybenzoate + CoA (R01301, EC 3.1.2.23). Catalysed by 4-hydroxybenzoyl-CoA thioesterase: FX982_02627.
3-Hydroxyanthranilate <=> Cinnavalininate. 2 3-Hydroxyanthranilate + 4 Oxygen <=> Cinnavalininate + 2 Superoxide + 2 Hydrogen peroxide + 2 H+ (R02670, EC 1.11.1.21, 1.11.1.6). Catalysed by catalase: FX982_00206, FX982_01440, FX982_01842, FX982_04054; catalase-peroxidase: FX982_04613.
Nicotinate D-ribonucleotide <=> Nicotinate. Nicotinate D-ribonucleotide + Diphosphate + ADP + Orthophosphate <=> Nicotinate + 5-Phospho-alpha-D-ribose 1-diphosphate + ATP + H2O + H+ (R01724, EC 6.3.4.21). Catalysed by nicotinate phosphoribosyltransferase: FX982_02046.
Nicotinate <=> Nicotinamide. Nicotinamide + H2O <=> Nicotinate + Ammonia (R01268, EC 3.5.1.19). Catalysed by nicotinamidase/pyrazinamidase: FX982_04603.
Nicotinate D-ribonucleotide <=> Deamino-NAD+. Deamino-NAD+ + H2O <=> AMP + Nicotinate D-ribonucleotide (R03004, EC 3.6.1.22, 3.6.1.9). Catalysed by NAD+ diphosphatase: FX982_03470; nucleoside triphosphate diphosphatase: FX982_00193.
Nicotinate D-ribonucleotide <=> Nicotinate D-ribonucleoside. Nicotinate D-ribonucleotide + H2O <=> Nicotinate D-ribonucleoside + Orthophosphate (R03346, EC 3.1.3.5). Catalysed by 5'-nucleotidase: FX982_04505; 5'/3'-nucleotidase: FX982_02585.
NAD+ <=> NADP+. ATP + NAD+ <=> ADP + NADP+ (R00104, EC 2.7.1.23). Catalysed by NAD+ kinase: FX982_04890.
NAD+ <=> NADP+. NADPH + NAD+ <=> NADP+ + NADH (R00112, EC 1.6.1.1). Catalysed by NAD(P) transhydrogenase: FX982_03272.
NAD+ <=> Nicotinamide. NAD+ + Histone N6-acetyl-L-lysine + H2O <=> Nicotinamide + Histone-L-lysine + O-Acetyl-ADP-ribose + H+ (R10633, EC 2.3.1.286). Catalysed by NAD-dependent protein deacetylase/lipoamidase: FX982_00184.
NAD+ <=> Nicotinamide. NAD+ + Protein N6-acetyl-L-lysine + H2O <=> Nicotinamide + Protein lysine + O-Acetyl-ADP-ribose + H+ (R10634, EC 2.3.1.286). Catalysed by NAD-dependent protein deacetylase/lipoamidase: FX982_00184.
NAD+ <=> NADP+. NADPH + NAD+ + H+ <=> NADP+ + NADH + H+ (R13176, EC 7.1.1.1). Catalysed by proton-translocating NAD(P)+ transhydrogenase subunit alpha: FX982_01398, FX982_01399; proton-translocating NAD(P)+ transhydrogenase subunit beta: FX982_01400.
dGDP <=> dGTP. dGTP + Pyruvate <=> dGDP + Phosphoenolpyruvate (R01858, EC 2.7.1.40). Catalysed by pyruvate kinase: FX982_00510.
dGDP <=> dGMP. ATP + dGMP <=> ADP + dGDP (R02090, EC 2.7.4.8). Catalysed by guanylate kinase: FX982_01607.
dCDP <=> dCMP. ATP + dCMP <=> ADP + dCDP (R01665, EC 2.7.4.25). Catalysed by CMP/dCMP kinase: FX982_00137.
4-Methyl-2-oxopentanoate <=> L-Leucine. L-Leucine + H2O + NAD+ <=> 4-Methyl-2-oxopentanoate + Ammonia + NADH + H+ (R01088, EC 1.4.1.9). Catalysed by leucine dehydrogenase: FX982_00719.
GDP-mannose <=> GDP-D-mannuronate. GDP-mannose + H2O + 2 NAD+ <=> GDP-D-mannuronate + 2 NADH + 2 H+ (R00880, EC 1.1.1.132). Catalysed by GDP-mannose 6-dehydrogenase: FX982_00687.
GDP-D-mannuronate <=> (beta-D-Mannuronate)n. GDP-D-mannuronate + (beta-D-Mannuronate)n <=> (beta-D-Mannuronate)n + GDP (R08692, EC 2.4.1.33). Catalysed by mannuronan synthase: FX982_00688; mannuronan synthase: FX982_00689.
(beta-D-Mannuronate)n <=> (Alginate)n (R08693, EC 5.1.3.37). Catalysed by mannuronan 5-epimerase: FX982_00692.
(Alginate)n <=> Oligouronide with 4-deoxy-alpha-L-erythro-hex-4-enopyranuronosyl group (R03706, EC 4.2.2.3). Catalysed by poly(beta-D-mannuronate) lyase: FX982_00694.
L-Alanine <=> D-Alanine (R00401, EC 5.1.1.1). Catalysed by alanine racemase: FX982_01634.
4-Guanidinobutanamide <=> 4-Guanidinobutanoate. 4-Guanidinobutanamide + H2O <=> 4-Guanidinobutanoate + Ammonia (R03180, EC 3.5.1.4). Catalysed by amidase: FX982_04620.
4-Guanidinobutanoate <=> 4-Aminobutanoate. 4-Guanidinobutanoate + H2O <=> 4-Aminobutanoate + Urea (R01990, EC 3.5.3.7). Catalysed by guanidinobutyrase: FX982_00163.
4-Guanidinobutanal <=> 4-Guanidinobutanoate. 4-Guanidinobutanal + NAD+ + H2O <=> 4-Guanidinobutanoate + NADH + H+ (R03177, EC 1.2.1.54). Catalysed by 4-guanidinobutyraldehyde dehydrogenase / NAD-dependent aldehyde dehydrogenase: FX982_01624.
L-Arginine <=> Octopine. Octopine + H2O + Acceptor <=> L-Arginine + Pyruvate + Reduced acceptor (R12707). Catalysed by octopine oxidase subunit A: FX982_03976; octopine oxidase subunit B: FX982_03978.
Indole <=> L-Tryptophan. L-Serine + Indole <=> L-Tryptophan + H2O (R00674, EC 4.2.1.20). Catalysed by tryptophan synthase alpha chain: FX982_01465; tryptophan synthase beta chain: FX982_01464.
3-Dehydroshikimate <=> Shikimate. Shikimate + PQQ <=> 3-Dehydroshikimate + PQQH2 (R02415, EC 1.1.5.8). Catalysed by quinate dehydrogenase (quinone): FX982_04632.
Pyridoxal phosphate <=> Pyridoxamine phosphate. Pyridoxamine phosphate + H2O + Oxygen <=> Pyridoxal phosphate + Ammonia + Hydrogen peroxide (R00277, EC 1.4.3.5). Catalysed by pyridoxamine 5'-phosphate oxidase: FX982_00328.
Pyridoxamine phosphate <=> Pyridoxamine. ATP + Pyridoxamine <=> ADP + Pyridoxamine phosphate (R02493, EC 2.7.1.35). Catalysed by pyridoxine kinase: FX982_01549.
D-Gluconic acid <=> D-Glucono-1,5-lactone. D-Glucono-1,5-lactone + H2O <=> D-Gluconic acid (R01519, EC 3.1.1.17). Catalysed by gluconolactonase: FX982_03645, FX982_04248.
D-Glucono-1,5-lactone <=> beta-D-Glucose. beta-D-Glucose + NAD+ <=> D-Glucono-1,5-lactone + NADH + H+ (R01520, EC 1.1.1.47). Catalysed by glucose 1-dehydrogenase: FX982_04530.
D-Glucono-1,5-lactone <=> beta-D-Glucose. beta-D-Glucose + NADP+ <=> D-Glucono-1,5-lactone + NADPH + H+ (R01521, EC 1.1.1.47). Catalysed by glucose 1-dehydrogenase: FX982_04530.
D-Glucono-1,5-lactone <=> D-Glucose. D-Glucose + Ubiquinone <=> D-Glucono-1,5-lactone + Ubiquinol (R06620, EC 1.1.5.2). Catalysed by quinoprotein glucose dehydrogenase: FX982_00409, FX982_03318, FX982_03966, FX982_03984.
D-Gluconic acid <=> 6-Phospho-D-gluconate. ATP + D-Gluconic acid <=> ADP + 6-Phospho-D-gluconate (R01737, EC 2.7.1.12). Catalysed by gluconokinase: FX982_03235.
O-Phospho-L-serine <=> L-Cysteine. O-Phospho-L-serine + Hydrogen sulfide <=> L-Cysteine + Orthophosphate (R07274, EC 2.5.1.47). Catalysed by cysteine synthase: FX982_02689.
Tryptamine <=> Indole-3-acetaldehyde. Tryptamine + H2O + Oxygen <=> Indole-3-acetaldehyde + Ammonia + Hydrogen peroxide (R02173, EC 1.4.3.4). Catalysed by monoamine oxidase: FX982_01231.
Thymine <=> Thymidine. Thymidine + Orthophosphate <=> Thymine + 2-Deoxy-D-ribose 1-phosphate (R01570, EC 2.4.2.2). Catalysed by purine/pyrimidine-nucleoside phosphorylase: FX982_02955.
dTTP <=> dTMP. dTTP + H2O <=> dTMP + Diphosphate (R11323, EC 3.6.1.9, 3.6.1.-). Catalysed by nucleoside triphosphate diphosphatase: FX982_00193; nucleoside triphosphate pyrophosphatase: FX982_02391.
dTMP <=> Thymine. dTMP + H2O <=> Thymine + 2-Deoxy-D-ribose 1-phosphate (R12956, EC 3.2.2.10). Catalysed by pyrimidine/purine-5'-nucleotide nucleosidase: FX982_04449.
Thymidine <=> dTMP. dTMP + H2O <=> Thymidine + Orthophosphate (R01569, EC 3.1.3.5). Catalysed by 5'-nucleotidase: FX982_04505; 5'/3'-nucleotidase: FX982_02585.
7,8-Diaminononanoate <=> 8-Amino-7-(carboxyamino)nonanoate. 7,8-Diaminononanoate + CO2 <=> 8-Amino-7-(carboxyamino)nonanoate (R12933, EC 6.3.3.3). Catalysed by dethiobiotin synthetase: FX982_01147.
3-Hydroxypimeloyl-CoA <=> 3-Oxopimeloyl-CoA. 3-Hydroxypimeloyl-CoA + NAD+ <=> 3-Oxopimeloyl-CoA + NADH + H+ (R05305, EC 1.1.1.35). Catalysed by 3-hydroxyacyl-CoA dehydrogenase / enoyl-CoA hydratase / 3-hydroxybutyryl-CoA epimerase: FX982_03181; 3-hydroxyacyl-CoA dehydrogenase / enoyl-CoA hydratase / 3-hydroxybutyryl-CoA epimerase / enoyl-CoA isomerase: FX982_04582.
3-Oxopimeloyl-CoA <=> Glutaryl-CoA. 3-Oxopimeloyl-CoA + CoA <=> Glutaryl-CoA + Acetyl-CoA (R05586, EC 2.3.1.16). Catalysed by acetyl-CoA acyltransferase: FX982_04581.
Biotin <=> Biotinyl-5'-AMP. ATP + Biotin <=> Diphosphate + Biotinyl-5'-AMP (R01074, EC 6.3.4.15). Catalysed by BirA family transcriptional regulator, biotin operon repressor / biotin---[acetyl-CoA-carboxylase] ligase: FX982_01061.
Biotinyl-5'-AMP <=> Holo-[carboxylase]. Biotinyl-5'-AMP + Apo-[carboxylase] <=> AMP + Holo-[carboxylase] (R05145, EC 6.3.4.15). Catalysed by BirA family transcriptional regulator, biotin operon repressor / biotin---[acetyl-CoA-carboxylase] ligase: FX982_01061.
(S)-Allantoin <=> (R)(-)-Allantoin (R03925, EC 5.1.99.3). Catalysed by allantoin racemase: FX982_03720.
(S)-Ureidoglycolate <=> Urea. (S)-Ureidoglycolate <=> Glyoxylate + Urea (R00776, EC 4.3.2.3). Catalysed by ureidoglycolate lyase: FX982_04745.
Urea <=> Urea-1-carboxylate. ATP + Urea + HCO3- <=> ADP + Orthophosphate + Urea-1-carboxylate (R00774, EC 6.3.4.6). Catalysed by urea/guanidine carboxylase: FX982_00452.
Urea-1-carboxylate <=> CO2. Urea-1-carboxylate + H2O <=> 2 CO2 + 2 Ammonia (R00005, EC 3.5.1.54). Catalysed by allophanate hydrolase: FX982_04645.
Urea <=> HCO3-. Urea + 2 H2O <=> HCO3- + 2 Ammonia (R13420, EC 3.5.1.5). Catalysed by urease subunit alpha: FX982_02075; urease subunit beta: FX982_02076; urease subunit gamma: FX982_02079.
HCO3- <=> CO2. HCO3- + H+ <=> CO2 + H2O (R10092, EC 4.2.1.1). Catalysed by carbonic anhydrase: FX982_00816, FX982_01447.
alpha-Maltose 1-phosphate <=> Amylose. alpha-Maltose 1-phosphate + Amylose(n) <=> Orthophosphate + Amylose(n+2) (R09994, EC 2.4.99.16). Catalysed by starch synthase (maltosyl-transferring): FX982_04025.
Starch <=> Dextrin. Starch <=> Dextrin + Maltose (R02112, EC 3.2.1.1). Catalysed by maltose alpha-D-glucosyltransferase / alpha-amylase: FX982_04024.
Maltodextrin <=> Maltose. Maltodextrin + H2O <=> Maltose (R11262, EC 3.2.1.1). Catalysed by maltose alpha-D-glucosyltransferase / alpha-amylase: FX982_04024.
Maltose <=> alpha,alpha-Trehalose (R01557, EC 5.4.99.16). Catalysed by maltose alpha-D-glucosyltransferase / alpha-amylase: FX982_04024.
Maltose <=> D-Glucose. Amylose + n D-Glucose <=> n Maltose (R05196, EC 2.4.1.25). Catalysed by 4-alpha-glucanotransferase: FX982_04415.
S-Adenosyl-L-homocysteine <=> S-Inosyl-L-homocysteine. S-Adenosyl-L-homocysteine + H2O <=> S-Inosyl-L-homocysteine + Ammonia (R00193, EC 3.5.4.28). Catalysed by 5-methylthioadenosine/S-adenosylhomocysteine deaminase: FX982_00144.
Tetrahydrobiopterin <=> 4a-Hydroxytetrahydrobiopterin. L-Phenylalanine + Tetrahydrobiopterin + Oxygen <=> L-Tyrosine + 4a-Hydroxytetrahydrobiopterin (R07211, EC 1.14.16.1). Catalysed by phenylalanine-4-hydroxylase: FX982_02785.
4a-Hydroxytetrahydrobiopterin <=> Dihydrobiopterin. 4a-Hydroxytetrahydrobiopterin <=> Dihydrobiopterin + H2O (R04734, EC 4.2.1.96). Catalysed by 4a-hydroxytetrahydrobiopterin dehydratase: FX982_02784.
Tetrahydrobiopterin <=> 7,8-Dihydrobiopterin. Tetrahydrobiopterin + NADP+ <=> 7,8-Dihydrobiopterin + NADPH + H+ (R11765, EC 1.5.1.3). Catalysed by dihydrofolate reductase: FX982_01311.
Naringenin <=> Naringenin 7-O-beta-D-glucoside. Naringenin 7-O-beta-D-glucoside + H2O <=> Naringenin + beta-D-Glucose (R13081, EC 3.2.1.21). Catalysed by beta-glucosidase: FX982_00468, FX982_03633, FX982_03997.
Tyramine <=> 4-Hydroxyphenylacetaldehyde. Tyramine + H2O + Oxygen <=> 4-Hydroxyphenylacetaldehyde + Ammonia + Hydrogen peroxide (R02382, EC 1.4.3.4). Catalysed by monoamine oxidase: FX982_01231.
(S)-4-Hydroxymandelonitrile <=> Dhurrin. Dhurrin + H2O <=> (S)-4-Hydroxymandelonitrile + beta-D-Glucose (R10035, EC 3.2.1.21). Catalysed by beta-glucosidase: FX982_00468, FX982_03633, FX982_03997.
Reduced FMN <=> FMN. Reduced FMN + NADP+ <=> FMN + NADPH + H+ (R05706, EC 1.5.1.38). Catalysed by FMN reductase: FX982_02974.
Reduced FMN <=> Dimethylbenzimidazole. Reduced FMN + Oxygen <=> Dimethylbenzimidazole + D-Erythrose 4-phosphate + H2O (R09083, EC 1.13.11.79). Catalysed by 5,6-dimethylbenzimidazole synthase: FX982_00179.
Reduced FMN <=> Prenylated FMNH2. Dimethylallyl phosphate + Reduced FMN <=> Prenylated FMNH2 + Orthophosphate (R11225, EC 2.5.1.129). Catalysed by flavin prenyltransferase: FX982_00953.
L-Ribulose 5-phosphate <=> L-Ribulose. ATP + L-Ribulose <=> ADP + L-Ribulose 5-phosphate (R02439, EC 2.7.1.16). Catalysed by ribulokinase: FX982_02260.
Formaldehyde <=> Formate. Formaldehyde + NAD+ + H2O <=> Formate + NADH + H+ (R00604, EC 1.2.1.46). Catalysed by glutathione-independent formaldehyde dehydrogenase: FX982_01173, FX982_03948.
S-(Hydroxymethyl)glutathione <=> S-Formylglutathione. S-(Hydroxymethyl)glutathione + NAD+ <=> S-Formylglutathione + NADH + H+ (R06983, EC 1.1.1.284). Catalysed by S-(hydroxymethyl)glutathione dehydrogenase / alcohol dehydrogenase: FX982_02581.
S-Formylglutathione <=> Formate. S-Formylglutathione + H2O <=> Formate + Glutathione (R00527, EC 3.1.2.12). Catalysed by S-formylglutathione hydrolase: FX982_02582.
D-Galacturonate <=> D-Galactaro-1,5-lactone. D-Galacturonate + NAD+ <=> D-Galactaro-1,5-lactone + NADH + H+ (R10841, EC 1.1.1.203). Catalysed by uronate dehydrogenase: FX982_02254.
Molybdoenzyme molybdenum cofactor <=> Guanylyl molybdenum cofactor. Molybdoenzyme molybdenum cofactor + GTP <=> Guanylyl molybdenum cofactor + Diphosphate (R11581, EC 2.7.7.77). Catalysed by molybdenum cofactor guanylyltransferase: FX982_03375.
Molybdoenzyme molybdenum cofactor <=> Cytidylyl molybdenum cofactor. Molybdoenzyme molybdenum cofactor + CTP <=> Cytidylyl molybdenum cofactor + Diphosphate (R11582, EC 2.7.7.76). Catalysed by molybdenum cofactor cytidylyltransferase: FX982_00036.
Dopamine <=> 3,4-Dihydroxyphenylacetaldehyde. Dopamine + H2O + Oxygen <=> 3,4-Dihydroxyphenylacetaldehyde + Ammonia + Hydrogen peroxide (R04300, EC 1.4.3.4). Catalysed by monoamine oxidase: FX982_01231.
3-Methoxytyramine <=> 3-Methoxy-4-hydroxyphenylacetaldehyde. 3-Methoxytyramine + H2O + Oxygen <=> 3-Methoxy-4-hydroxyphenylacetaldehyde + Hydrogen peroxide + Ammonia (R04890, EC 1.4.3.4). Catalysed by monoamine oxidase: FX982_01231.
5-Oxoproline <=> L-Glutamate. ATP + 5-Oxoproline + 2 H2O <=> ADP + Orthophosphate + L-Glutamate (R00251, EC 3.5.2.9). Catalysed by 5-oxoprolinase (ATP-hydrolysing) subunit A: FX982_02682; 5-oxoprolinase (ATP-hydrolysing) subunit B: FX982_02683; 5-oxoprolinase (ATP-hydrolysing) subunit C: FX982_02684.
Propanoate <=> Propanoyl-CoA. ATP + Propanoate + CoA <=> AMP + Diphosphate + Propanoyl-CoA (R00925, EC 6.2.1.1). Catalysed by acetyl-CoA synthetase: FX982_02788.
myo-Inositol 4-phosphate <=> myo-Inositol. myo-Inositol 4-phosphate + H2O <=> myo-Inositol + Orthophosphate (R01186, EC 3.1.3.25). Catalysed by myo-inositol-1(or 4)-monophosphatase: FX982_02446.
Agmatine <=> N-Carbamoylputrescine. Agmatine + H2O <=> N-Carbamoylputrescine + Ammonia (R01416, EC 3.5.3.12). Catalysed by agmatine deiminase: FX982_01756.
4-Aminobutyraldehyde <=> 4-Aminobutanoate. 4-Aminobutyraldehyde + NADP+ + H2O <=> 4-Aminobutanoate + NADPH + H+ (R01986, EC 1.2.1.3). Catalysed by aldehyde dehydrogenase (NAD+): FX982_04884.
4-Aminobutyraldehyde <=> 4-Aminobutanoate. 4-Aminobutyraldehyde + NAD+ + H2O <=> 4-Aminobutanoate + NADH + H+ (R02549, EC 1.2.1.3, 1.2.1.-). Catalysed by aldehyde dehydrogenase (NAD+): FX982_04884; 4-guanidinobutyraldehyde dehydrogenase / NAD-dependent aldehyde dehydrogenase: FX982_01624.
Putrescine <=> 4-Aminobutyraldehyde. Putrescine + Pyruvate <=> 4-Aminobutyraldehyde + L-Alanine (R08714, EC 2.6.1.113). Catalysed by putrescine---pyruvate transaminase: FX982_01817.
L-Noradrenaline <=> 3,4-Dihydroxymandelaldehyde. L-Noradrenaline + H2O + Oxygen <=> 3,4-Dihydroxymandelaldehyde + Ammonia + Hydrogen peroxide (R02532, EC 1.4.3.4). Catalysed by monoamine oxidase: FX982_01231.
3,4-Dihydroxymandelaldehyde <=> L-Adrenaline. L-Adrenaline + H2O + Oxygen <=> 3,4-Dihydroxymandelaldehyde + Methylamine + Hydrogen peroxide (R02919, EC 1.4.3.4). Catalysed by monoamine oxidase: FX982_01231.
L-Metanephrine <=> 3-Methoxy-4-hydroxyphenylglycolaldehyde. L-Metanephrine + H2O + Oxygen <=> 3-Methoxy-4-hydroxyphenylglycolaldehyde + Hydrogen peroxide + Methylamine (R04894, EC 1.4.3.4). Catalysed by monoamine oxidase: FX982_01231.
3,4-Dihydroxymandelaldehyde <=> 3,4-Dihydroxyphenylethyleneglycol. 3,4-Dihydroxyphenylethyleneglycol + NAD+ <=> 3,4-Dihydroxymandelaldehyde + NADH + H+ (R04880, EC 1.1.1.1). Catalysed by S-(hydroxymethyl)glutathione dehydrogenase / alcohol dehydrogenase: FX982_02581; alcohol dehydrogenase, propanol-preferring: FX982_04421.
L-Normetanephrine <=> 3-Methoxy-4-hydroxyphenylglycolaldehyde. L-Normetanephrine + H2O + Oxygen <=> 3-Methoxy-4-hydroxyphenylglycolaldehyde + Ammonia + Hydrogen peroxide (R04893, EC 1.4.3.4). Catalysed by monoamine oxidase: FX982_01231.
Creatinine <=> Creatine. Creatinine + H2O <=> Creatine (R01884, EC 3.5.2.10). Catalysed by creatinine amidohydrolase: FX982_04636.
Creatinine <=> N-Methylhydantoin. Creatinine + H2O <=> N-Methylhydantoin + Ammonia (R02922, EC 3.5.4.21). Catalysed by cytosine/creatinine deaminase: FX982_00277.
L-Glutamate 5-semialdehyde <=> L-Glutamate. L-Glutamate 5-semialdehyde + NAD+ + H2O <=> L-Glutamate + NADH + H+ (R00245, EC 1.2.1.88). Catalysed by RHH-type transcriptional regulator, proline utilization regulon repressor / proline dehydrogenase / delta 1-pyrroline-5-carboxylate dehydrogenase: FX982_01938.
3'-Phosphoadenylyl sulfate <=> Adenylyl sulfate. 3'-Phosphoadenylyl sulfate + H2O <=> Adenylyl sulfate + Orthophosphate (R00508, EC 3.1.3.7). Catalysed by 3'(2'), 5'-bisphosphate nucleotidase: FX982_01747.
Galactitol <=> D-Tagatose. Galactitol + NAD+ <=> D-Tagatose + NADH + H+ (R02928, EC 1.1.1.16). Catalysed by galactitol 2-dehydrogenase / sorbitol dehydrogenase: FX982_03927.
D-Galactose <=> D-Galactono-1,4-lactone. D-Galactose + NAD+ <=> D-Galactono-1,4-lactone + NADH + H+ (R01094, EC 1.1.1.48). Catalysed by D-galactose 1-dehydrogenase: FX982_04466.
D-Galactose <=> D-Galactono-1,4-lactone. D-Galactose + NADP+ <=> D-Galactono-1,4-lactone + NADPH + H+ (R01097, EC 1.1.1.48). Catalysed by D-galactose 1-dehydrogenase: FX982_04466.
UDP-L-arabinose <=> UDP-L-arabinofuranose (R09009, EC 5.4.99.9). Catalysed by UDP-galactopyranose mutase: FX982_04109.
sn-Glycerol 3-phosphate <=> Glycerone phosphate. sn-Glycerol 3-phosphate + NAD+ <=> Glycerone phosphate + NADH + H+ (R00842, EC 1.1.1.94). Catalysed by glycerol-3-phosphate dehydrogenase (NAD(P)+): FX982_03522.
sn-Glycerol 3-phosphate <=> Glycerone phosphate. sn-Glycerol 3-phosphate + NADP+ <=> Glycerone phosphate + NADPH + H+ (R00844, EC 1.1.1.94). Catalysed by glycerol-3-phosphate dehydrogenase (NAD(P)+): FX982_03522.
sn-Glycerol 3-phosphate <=> Glycerol. ATP + Glycerol <=> ADP + sn-Glycerol 3-phosphate (R00847, EC 2.7.1.30). Catalysed by glycerol kinase: FX982_00378.
sn-Glycerol 3-phosphate <=> Glycerone phosphate. sn-Glycerol 3-phosphate + FAD <=> Glycerone phosphate + FADH2 (R00848, EC 1.1.5.3). Catalysed by glycerol-3-phosphate dehydrogenase: FX982_00380.
sn-Glycerol 3-phosphate <=> 1-Acyl-sn-glycerol 3-phosphate. Acyl phosphate + sn-Glycerol 3-phosphate <=> 1-Acyl-sn-glycerol 3-phosphate + Orthophosphate (R12241, EC 2.3.1.275). Catalysed by acyl phosphate:glycerol-3-phosphate acyltransferase: FX982_01115.
1,2-Diacyl-sn-glycerol <=> Phosphatidate. ATP + 1,2-Diacyl-sn-glycerol <=> ADP + Phosphatidate (R02240, EC 2.7.1.107). Catalysed by diacylglycerol kinase (ATP): FX982_02599.
3-(Methylthio)propanoate <=> 1,2-Dihydroxy-5-(methylthio)pent-1-en-3-one. 1,2-Dihydroxy-5-(methylthio)pent-1-en-3-one + Oxygen <=> 3-(Methylthio)propanoate + Formate + CO (R07363, EC 1.13.11.53). Catalysed by 1,2-dihydroxy-3-keto-5-methylthiopentene dioxygenase: FX982_03163.
Ethanolamine <=> Acetaldehyde. Ethanolamine <=> Acetaldehyde + Ammonia (R00749, EC 4.3.1.7). Catalysed by ethanolamine ammonia-lyase large subunit: FX982_04652; ethanolamine ammonia-lyase small subunit: FX982_04651.
CDP-diacylglycerol <=> Phosphatidylglycerophosphate. CDP-diacylglycerol + sn-Glycerol 3-phosphate <=> CMP + Phosphatidylglycerophosphate (R01801, EC 2.7.8.5). Catalysed by CDP-diacylglycerol---glycerol-3-phosphate 3-phosphatidyltransferase: FX982_03757.
Phosphatidylglycerophosphate <=> Phosphatidylglycerol. Phosphatidylglycerophosphate + H2O <=> Phosphatidylglycerol + Orthophosphate (R02029, EC 3.1.3.27). Catalysed by phosphatidylglycerophosphatase A: FX982_00989.
Cardiolipin <=> Phosphatidylglycerol. 2 Phosphatidylglycerol <=> Cardiolipin + Glycerol (R07390, EC 2.7.8.-). Catalysed by cardiolipin synthase A/B: FX982_00516, FX982_01540, FX982_02926.
Cardiolipin <=> Phosphatidylglycerol. Phosphatidylglycerol + Phosphatidylethanolamine <=> Cardiolipin + Ethanolamine (R11062, EC 2.7.8.-). Catalysed by cardiolipin synthase C: FX982_01626.
D-Glucose 6-phosphate <=> D-Glucose. ATP + D-Glucose <=> ADP + D-Glucose 6-phosphate (R00299, EC 2.7.1.2). Catalysed by glucokinase: FX982_00641.
D-Glucose 6-phosphate <=> D-Fructose 6-phosphate (R00771, EC 5.3.1.9). Catalysed by glucose-6-phosphate isomerase: FX982_00858.
Glutathione <=> Cys-Gly. Glutathione + H2O <=> Cys-Gly + L-Glutamate (R00494, EC 3.4.19.13). Catalysed by gamma-glutamyltranspeptidase / glutathione hydrolase: FX982_00110, FX982_01301, FX982_02339, FX982_04021.
Cys-Gly <=> Glycine + L-Cysteine. Cys-Gly + H2O <=> L-Cysteine + Glycine (R00899, EC 3.4.11.1, 3.4.11.2). Catalysed by leucyl aminopeptidase: FX982_00659; aminopeptidase N: FX982_04885.
Glutathione <=> (5-L-Glutamyl)-L-amino acid. Glutathione + L-Amino acid <=> Cys-Gly + (5-L-Glutamyl)-L-amino acid (R01262, EC 2.3.2.2). Catalysed by gamma-glutamyltranspeptidase / glutathione hydrolase: FX982_00110, FX982_01301, FX982_02339, FX982_04021.
Glutathione <=> R-S-Glutathione. RX + Glutathione <=> Halide + R-S-Glutathione (R03522, EC 2.5.1.18). Catalysed by glutathione S-transferase: FX982_00047, FX982_00154, FX982_00561, FX982_02834, FX982_03150, FX982_03952, FX982_04539.
R-S-Glutathione <=> R-S-Cysteinylglycine. R-S-Glutathione + H2O <=> R-S-Cysteinylglycine + L-Glutamate (R03916, EC 2.3.2.2). Catalysed by gamma-glutamyltranspeptidase / glutathione hydrolase: FX982_00110, FX982_01301, FX982_02339, FX982_04021.
R-S-Cysteinylglycine <=> S-Substituted L-cysteine. R-S-Cysteinylglycine + H2O <=> S-Substituted L-cysteine + Glycine (R04951, EC 3.4.11.1, 3.4.11.2). Catalysed by leucyl aminopeptidase: FX982_00659; aminopeptidase N: FX982_04885.
Glutathione disulfide <=> Glutathione. 2 Glutathione + NADP+ <=> Glutathione disulfide + NADPH + H+ (R00115, EC 1.8.1.7). Catalysed by glutathione reductase (NADPH): FX982_04397.
Glutathione <=> 5-Oxoproline + Cys-Gly. Glutathione <=> Cys-Gly + 5-Oxoproline (R11861, EC 4.3.2.7). Catalysed by glutathione-specific gamma-glutamylcyclotransferase: FX982_01692.
Glutathione disulfide <=> Glutathione. Hydrogen peroxide + 2 Glutathione <=> Glutathione disulfide + 2 H2O (R00274, EC 1.11.1.9). Catalysed by glutathione peroxidase: FX982_00072, FX982_00170, FX982_00742, FX982_03945.
L-Fucose <=> L-Fucono-1,5-lactone. L-Fucose + NAD+ <=> L-Fucono-1,5-lactone + NADH + H+ (R08926, EC 1.1.1.122). Catalysed by D-threo-aldose 1-dehydrogenase: FX982_03721.
L-Fucono-1,5-lactone <=> L-Fuconate. L-Fucono-1,5-lactone + H2O <=> L-Fuconate (R10689, EC 3.1.1.120). Catalysed by L-fucono-1,5-lactonase: FX982_03441.
Nitroalkane <=> Nitrite. Ethylnitronate + Oxygen + Reduced FMN <=> Acetaldehyde + Nitrite + FMN + H2O (R00025, EC 1.13.12.16). Catalysed by nitronate monooxygenase: FX982_03839.
Peptide <=> L-Proline. Peptide + H2O <=> L-Proline + Peptide (R00135, EC 3.4.11.5). Catalysed by proline iminopeptidase: FX982_01867.
